Cardiolipin Biosynthesis CL(13:0/i-14:0/i-16:0/19:0) (SMP0197643)

Organism: Homo sapiens
Category: Metabolic

Description:
Cardiolipin (CL) is an important component of the inner mitochondrial membrane where it constitutes about 20% of the total lipid composition. It is essential for the optimal function of numerous enzymes that are involved in mitochondrial energy metabolism (Wikipedia). Cardiolipin biosynthesis occurs mainly in the mitochondria, but there also exists an alternative synthesis route for CDP-diacylglycerol that takes place in the endoplasmic reticulum. This second route may supplement this pathway. All membrane-localized enzymes are coloured dark green in the image. First, dihydroxyacetone phosphate (or glycerone phosphate) from glycolysis is used by the cytosolic enzyme glycerol-3-phosphate dehydrogenase [NAD(+)] to synthesize sn-glycerol 3-phosphate. Second, the mitochondrial outer membrane enzyme glycerol-3-phosphate acyltransferase esterifies an acyl-group to the sn-1 position of sn-glycerol 3-phosphate to form 1-acyl-sn-glycerol 3-phosphate (lysophosphatidic acid or LPA). Third, the enzyme 1-acyl-sn-glycerol-3-phosphate acyltransferase converts LPA into phosphatidic acid (PA or 1,2-diacyl-sn-glycerol 3-phosphate) by esterifying an acyl-group to the sn-2 position of the glycerol backbone. PA is then transferred to the inner mitochondrial membrane to continue cardiolipin synthesis. Fourth, magnesium-dependent phosphatidate cytidylyltransferase catalyzes the conversion of PA into CDP-diacylglycerol. Fifth, CDP-diacylglycerol--glycerol-3-phosphate 3-phosphatidyltransferase synthesizes phosphatidylglycerophosphate (PGP). Sixth, phosphatidylglycerophosphatase and protein-tyrosine phosphatase dephosphorylates PGP to form phosphatidylglycerol (PG). Last, cardiolipin synthase catalyzes the synthesis of cardiolipin by transferring a phosphatidyl group from a second CDP-diacylglycerol to PG. It requires a divalent metal cation cofactor.

References:
PMID 16678169, PMID 21173190, PMID 22409430, PMID 18238778, PMID 16460752, PMID 24549054, PMID 7772607, PMID 14702039, PMID 17974005